Serinicoccus-marinus (paromita98/RECONSTRUCTION-OF-GENOME-SCALE-METABOLIC-MODEL): aerobic respiration II (cytochrome c) (yeast)
Organism: Serinicoccus marinus
12 reactions and 7 genes.

1. ubiquinol---cytochrome-c reductase, EC 7.1.1.8, 1.10.2.2
   2 Cytochrome c3+ [extracellular space] + Ubiquinol-8 [extracellular space] → 2 H+ [cytosol] + 2 Cytochrome c2+ [extracellular space] + Ubiquinone-8 [extracellular space]
   Genes: NZ_CP043808_1_1119007_1120410

2. Ferrocytochrome-c:oxygen oxidoreductase, EC 1.9.3.1
   4 H+ + O2 + 4 Cytochrome c2+ → 2 H2O + 4 Cytochrome c3+  (cytosol)
   Genes: NZ_CP043808_1_1110641_1111429 and NZ_CP043808_1_1111501_1113207

3. Ubiquinol:ferricytochrome-c oxidoreductase, EC 7.1.1.8, 1.10.2.2
   2 Cytochrome c3+ + QH2 → 2 H+ + 2 Cytochrome c2+ + Q  (cytosol)
   Genes: NZ_CP043808_1_1119007_1120410

4. cytochrome-c reductase (menaquinol 7: 3 protons), EC 7.1.1.8, 1.10.2.2
   H+ [cytosol] + 2 Cytochrome c3+ [cytosol] + mql7 [cytosol] ⇌ 2 Cytochrome c2+ [cytosol] + 3 H+ [extracellular space] + Menaquinone 7 [cytosol]
   Genes: NZ_CP043808_1_1119007_1120410

5. NADH:ubiquinone oxidoreductase, EC 1.6.5.9
   H+ + NADH + Q → NAD + QH2  (cytosol)
   Genes: NZ_CP043808_1_2603597_2602425 and (NZ_CP043808_1_2613007_2611793 or NZ_CP043808_1_3171083_3169851)

6. cytochrome-c reductase (ubiquinol8: 4 protons translocated), EC 7.1.1.8, 1.10.2.2
   2 Cytochrome c3+ [cytosol] + Ubiquinol-8 [cytosol] → 2 Cytochrome c2+ [cytosol] + 2 H+ [extracellular space] + Ubiquinone-8 [cytosol]
   Genes: NZ_CP043808_1_1119007_1120410

7. fumarate reductase, EC 1.3.5.1
   Fumarate + Menaquinol 8 → Succinate + Menaquinone 8  (cytosol)
   Genes: NZ_CP043808_1_520399_521127

8. fumarate reductase complex (i.e. FRD, involved in anaerobic respiration, repressed in aerobic respiration), EC 1.3.5.1
   Succinate + Ubiquinone-8 → Fumarate + Ubiquinol-8  (cytosol)

9. fumarate reductase, EC 1.3.5.1
   Fumarate + 2-Demethylmenaquinol 8 → Succinate + 2-Demethylmenaquinone 8  (cytosol)
   Genes: NZ_CP043808_1_520399_521127

10. Succinic dehydrogenase, EC 1.3.5.1
   Succinate + Ubiquinone-6 → Fumarate + Ubiquinol-6  (cytosol)

11. succinate dehydrogenase (menaquinol 7:0 proton), EC 1.3.5.1
   Fumarate [cytosol] + mql7 [extracellular space] ⇌ Succinate [cytosol] + Menaquinone 7 [extracellular space]
   Genes: NZ_CP043808_1_520399_521127

12. succinate dehydrogenase (methylmenaquinol 7: 0proton), EC 1.3.5.1
   Fumarate [cytosol] + methymenaquinol 7 [extracellular space] → Succinate [cytosol] + methylmenaquinone 7 [extracellular space]
   Genes: NZ_CP043808_1_520399_521127